Cardiolipin Biosynthesis CL(12:0/15:0/15:0/i-24:0) (SMP0190321, PW192013)

Organism: Homo sapiens
Category: Metabolite Pathway / Metabolic

Description:
Cardiolipin (CL) is an important component of the inner mitochondrial membrane where it constitutes about 20% of the total lipid composition. It is essential for the optimal function of numerous enzymes that are involved in mitochondrial energy metabolism (Wikipedia). Cardiolipin biosynthesis occurs mainly in the mitochondria, but there also exists an alternative synthesis route for CDP-diacylglycerol that takes place in the endoplasmic reticulum. This second route may supplement this pathway. All membrane-localized enzymes are coloured dark green in the image. First, dihydroxyacetone phosphate (or glycerone phosphate) from glycolysis is used by the cytosolic enzyme glycerol-3-phosphate dehydrogenase [NAD(+)] to synthesize sn-glycerol 3-phosphate. Second, the mitochondrial outer membrane enzyme glycerol-3-phosphate acyltransferase esterifies an acyl-group to the sn-1 position of sn-glycerol 3-phosphate to form 1-acyl-sn-glycerol 3-phosphate (lysophosphatidic acid or LPA). Third, the enzyme 1-acyl-sn-glycerol-3-phosphate acyltransferase converts LPA into phosphatidic acid (PA or 1,2-diacyl-sn-glycerol 3-phosphate) by esterifying an acyl-group to the sn-2 position of the glycerol backbone. PA is then transferred to the inner mitochondrial membrane to continue cardiolipin synthesis. Fourth, magnesium-dependent phosphatidate cytidylyltransferase catalyzes the conversion of PA into CDP-diacylglycerol. Fifth, CDP-diacylglycerol--glycerol-3-phosphate 3-phosphatidyltransferase synthesizes phosphatidylglycerophosphate (PGP). Sixth, phosphatidylglycerophosphatase and protein-tyrosine phosphatase dephosphorylates PGP to form phosphatidylglycerol (PG). Last, cardiolipin synthase catalyzes the synthesis of cardiolipin by transferring a phosphatidyl group from a second CDP-diacylglycerol to PG. It requires a divalent metal cation cofactor.

Reactions among these elements:
1. Dihydroxyacetone phosphate + NADH => Glycerol 3-phosphate + NAD; catalysed by Glycerol-3-phosphate dehydrogenase [NAD(+)], cytoplasmic (GPD1)
2. Lauroyl-CoA + Glycerol 3-phosphate => Coenzyme A + LysoPA(12:0/0:0); catalysed by Glycerol-3-phosphate acyltransferase (GPAM), glycerol-3-phosphate acyltransferase

Proteins:
Glycerol-3-phosphate dehydrogenase [NAD(+)], cytoplasmic (GPD1, P21695); 1-Acyl-sn-glycerol-3-phosphate acyltransferase epsilon (AGPAT5, Q9NUQ2); Phosphatidate cytidylyltransferase 2 (CDS2, O95674); CDP-diacylglycerol--glycerol-3-phosphate 3-phosphatidyltransferase, mitochondrial (PGS1, Q32NB8); Phosphatidylglycerophosphatase and protein-tyrosine phosphatase 1 (PTPMT1, Q8WUK0); Cardiolipin synthase (CRLS1, Q9UJA2); Glycerol-3-phosphate acyltransferase

Genes in the diagram:
GPAM

Metabolites:
CDP-DG(12:0/15:0); Coenzyme A; Cytidine monophosphate; Cytidine triphosphate; Dihydroxyacetone phosphate; Glycerol 3-phosphate; Hydrogen Ion; Lauroyl-CoA; LysoPA(12:0/0:0); NAD; NADH; PA(12:0/15:0); Pentadecanoyl-CoA; PG(16:0/16:0); PGP(12:0/15:0); Phosphate; Pyrophosphate; Water

References:
PMID 16678169, PMID 21173190, PMID 22409430, PMID 18238778, PMID 16460752, PMID 24549054, PMID 7772607, PMID 14702039, PMID 17974005